Aminosugar metabolism in Enterobacter nov ERR2221249
Subsystem of AGORA2 Enterobacter nov ERR2221249, a genome-scale metabolic model of Enterobacter nov ERR2221249, version 2.01. It holds 15 reactions and 18 genes.

reaction | equation | compartment | EC | gene rule | PMID
ACNML: N-Acetylneuraminate lyase | N-acetylneuraminate -> N-acetyl-D-mannosamine + Pyruvate | cytosol | 4.1.3.3 | ERR2221249.contigs.RAST.CDS.944 or ERR2221249.contigs.RAST.CDS.3203 | -
AMANK: N-Acetyl-D-Mannosamine Kinase | N-acetyl-D-mannosamine + ATP -> N-acetyl-D-mannosamine 6-phosphate(2-) + ADP + H+ | cytosol | 2.7.1.60 | ERR2221249.contigs.RAST.CDS.939 or ERR2221249.contigs.RAST.CDS.5291 or ERR2221249.contigs.RAST.CDS.2271 | -
AMANAPEr: N-acetylmannosamine 6-phosphate epimerase | N-acetyl-D-mannosamine 6-phosphate(2-) <-> N-acetyl-D-glucosamine 6-phosphate(2-) | cytosol | 5.1.3.9 | ERR2221249.contigs.RAST.CDS.940 | -
AGDC: N-Acetylglucosamine-6-Phosphate Deacetylase | N-acetyl-D-glucosamine 6-phosphate(2-) + H2O -> Acetate + D-Glucosamine 6-phosphate | cytosol | 3.5.1.25 | ERR2221249.contigs.RAST.CDS.4008 | -
G6PDA: Glucosamine-6-Phosphate Deaminase | D-Glucosamine 6-phosphate + H2O -> D-Fructose 6-phosphate + Ammonium | cytosol | 3.5.99.6 | ERR2221249.contigs.RAST.CDS.4009 | -
GF6PTA: Glutamine-Fructose-6-Phosphate Transaminase | D-Fructose 6-phosphate + L-glutamine -> D-Glucosamine 6-phosphate + L-glutamate | cytosol | 2.6.1.16 | ERR2221249.contigs.RAST.CDS.4822 or ERR2221249.contigs.RAST.CDS.4821 or ERR2221249.contigs.RAST.CDS.921 | -
UAG2EMA: UDP-N-acetyl-D-glucosamine 2-epimerase (Hydrolysis) | H2O + UDP-N-acetyl-alpha-D-glucosamine(2-) <-> N-acetyl-D-mannosamine + H+ + UDP | cytosol | 3.2.1.183, 5.1.3.14, 5.1.3.7 | ERR2221249.contigs.RAST.CDS.1040 | -
HEX10: Hexokinase (D-Glucosamine:ATP) | ATP + D-Glucosamine -> ADP + D-Glucosamine 6-phosphate + H+ | cytosol | 2.7.1.1, 2.7.1.8 | - | -
UAGDP: UDP-N-Acetylglucosamine Diphosphorylase | N-Acetyl-D-glucosamine 1-phosphate + H+ + UTP -> Diphosphate + UDP-N-acetyl-alpha-D-glucosamine(2-) | cytosol | 2.7.7.23 | ERR2221249.contigs.RAST.CDS.920 and ERR2221249.contigs.RAST.CDS.920 | -
UAG2E: UDP-N-acetylglucosamine 2-epimerase | UDP-N-acetyl-alpha-D-glucosamine(2-) <-> UDP-N-acetyl-D-mannosamine | cytosol | 5.1.3.14 | ERR2221249.contigs.RAST.CDS.1040 | -
UACMAMO: UDP-N-acetyl-D-mannosamine oxidoreductase | H2O + 2 NAD+ + UDP-N-acetyl-D-mannosamine -> 3 H+ + 2 NADH + UDP-N-acetyl-D-mannosaminouronate | cytosol | 1.1.1.336 | ERR2221249.contigs.RAST.CDS.1039 | -
UAG4E: UDP-N-Acetylglucosamine 4-Epimerase | UDP-N-acetyl-alpha-D-glucosamine(2-) <-> UDP-N-acetyl-D-galactosamine(2-) | cytosol | 5.1.3.7 | ERR2221249.contigs.RAST.CDS.4095 or ERR2221249.contigs.RAST.CDS.4095 | -
UAGAAT: UDP-N-acetylglucosamine acyltransferase | (R)-3-Hydroxytetradecanoyl-[acyl-carrier protein] + UDP-N-acetyl-alpha-D-glucosamine(2-) <-> acyl carrier protein + UDP-3-O-(3-hydroxytetradecanoyl)-N-acetylglucosamine | cytosol | 2.3.1.129 | ERR2221249.contigs.RAST.CDS.2110 | -
UAGCVT_r: UDP-N-acetylglucosamine 1-carboxyvinyltransferase (EC 2.5.1.7) | Phosphoenolpyruvate + UDP-N-acetyl-alpha-D-glucosamine(2-) <-> phosphate + UDP-N-acetyl-3-O-(1-carboxyvinyl)-D-glucosamine | cytosol | 2.5.1.7 | ERR2221249.contigs.RAST.CDS.1631 | -
UDPGALM: UDPgalactopyranose mutase | UDP-D-galactose(2-) -> UDP-D-galacto-1,4-furanose | cytosol | 5.4.99.9 | ERR2221249.contigs.RAST.CDS.849 | -